Fructose and Mannose Metabolism in Saccharomyces cerevisiae S288C
Subsystem of iMM904_NADcorrected_1127_FTHFLm_YPEtoh (tlawrence3/Tasmanian-Devil), a genome-scale metabolic model of Saccharomyces cerevisiae S288C. It holds 5 reactions and 6 genes.

reaction | equation | compartment | EC | gene rule | PMID
MAN1PT: mannose 1 phosphate guanylyltransferase | GTP + H + D Mannose 1 phosphate => GDP D mannose + Diphosphate | cytoplasm | 2.7.7.13 | PSA1 | -
PMANM: phosphomannomutase | D Mannose 1 phosphate <=> D Mannose 6 phosphate | cytoplasm | 5.4.2.8 | SEC53 | -
MAN6PI: mannose 6 phosphate isomerase | D Mannose 6 phosphate <=> D Fructose 6 phosphate | cytoplasm | 5.3.1.8 | PMI40 | -
PFK26: 6 phosphofructo 2 kinase | ATP + D Fructose 6 phosphate => ADP + D Fructose 2 6 bisphosphate + H | cytoplasm | 2.7.1.105 | PFK26 or PFK27 | -
FBP26: Fructose 2 6 bisphosphate 2 phosphatase | D Fructose 2 6 bisphosphate + H2O => D Fructose 6 phosphate + Phosphate | cytoplasm | 3.1.3.46 | FBP26 | -

Genes: FBP26, PSA1, PMI40, PFK26, PFK27, SEC53